A KEGG organism pathway
Organism: Rhodococcus sp. ZPP (Prokaryotes > Bacteria > Actinomycetota > Rhodococcus)
Genes are placed on KEGG's reference pathway by orthology. The organism may not use every step.
Only part of this genome's gene assignments is listed here.

[Interactions and regulation (reference wiring, genes placed by orthology)]
  HYG77_05160 [moaD] binds moeZ.

[Genes]
  HYG77_22430: sulfurtransferase [K01011; EC 2.8.1.1, 2.8.1.2]
  HYG77_27770: sulfurtransferase [K01011; EC 2.8.1.1, 2.8.1.2]
  thiS (HYG77_08640): sulfur carrier protein [K03154]
  HYG77_05160: MoaD family protein [K03636]
  moaA (HYG77_28460): GTP 3',8-cyclase [K03639; EC 4.1.99.22]
  moeZ (HYG77_28140): sulfur-carrier protein adenylyltransferase/sulfurtransferase [K21147; EC 2.7.7.80, 2.7.7.-, 2.8.1.11, 2.8.1.-]

This pathway is Sulfur relay system - Rhodococcus sp. ZPP.
KEGG pathway rhzp04122
Class: Genetic Information Processing > Folding, sorting and degradation
